Pathway: Methane metabolism - Streptomyces sp. 4F
KEGG pathway strf00680
Organism: Streptomyces sp. 4F (Prokaryotes > Bacteria > Actinomycetota > Streptomyces)
The steps and any description are KEGG's general ones. This genome's genes are matched to them by orthology.
Class: Metabolism > Energy metabolism

Serine biosynthesis, glycerate-3P => serine (module M00020, complete in this genome):
1. 3-Phospho-D-glycerate => 3-Phosphonooxypyruvate. 3-Phospho-D-glycerate + NAD+ <=> 3-Phosphonooxypyruvate + NADH + H+ (R01513, EC 1.1.1.95). Catalysed by D-3-phosphoglycerate dehydrogenase / 2-oxoglutarate reductase: ASR50_24980.
2. 3-Phosphonooxypyruvate => O-Phospho-L-serine. O-Phospho-L-serine + 2-Oxoglutarate <=> 3-Phosphonooxypyruvate + L-Glutamate (R04173, EC 2.6.1.52). Catalysed by phosphoserine aminotransferase: ASR50_18820.
3. O-Phospho-L-serine => L-Serine. O-Phospho-L-serine + H2O <=> L-Serine + Orthophosphate (R00582, EC 3.1.3.3). Catalysed by phosphoserine phosphatase: ASR50_08755.

F420 biosynthesis, archaea (module M00378, partly present):
1. 5-Amino-6-(1-D-ribitylamino)uracil => 5-Amino-5-(4-hydroxybenzyl)-6-(D-ribitylimino)-5,6-dihydrouracil. 5-Amino-6-(1-D-ribitylamino)uracil + L-Tyrosine + S-Adenosyl-L-methionine <=> 5-Amino-5-(4-hydroxybenzyl)-6-(D-ribitylimino)-5,6-dihydrouracil + Iminoglycine + L-Methionine + 5'-Deoxyadenosine (R12161, EC 2.5.1.147). Catalysed by FO synthase: fbiC (ASR50_19115).
2. 5-Amino-5-(4-hydroxybenzyl)-6-(D-ribitylimino)-5,6-dihydrouracil => 7,8-Didemethyl-8-hydroxy-5-deazariboflavin. 5-Amino-5-(4-hydroxybenzyl)-6-(D-ribitylimino)-5,6-dihydrouracil + S-Adenosyl-L-methionine <=> 7,8-Didemethyl-8-hydroxy-5-deazariboflavin + Ammonia + L-Methionine + 5'-Deoxyadenosine (R12162, EC 4.3.1.32). Catalysed by FO synthase: fbiC.
3. New starting compound: (2S)-2-Phospholactate => (2S)-Lactyl-2-diphospho-5'-guanosine. (2S)-2-Phospholactate + GTP <=> (2S)-Lactyl-2-diphospho-5'-guanosine + Diphosphate (R09397, EC 2.7.7.68). Catalysed by 2-phospho-L-lactate/phosphoenolpyruvate guanylyltransferase: ASR50_25210.
4. (2S)-Lactyl-2-diphospho-5'-guanosine + 7,8-Didemethyl-8-hydroxy-5-deazariboflavin => Coenzyme F420-0. 7,8-Didemethyl-8-hydroxy-5-deazariboflavin + (2S)-Lactyl-2-diphospho-5'-guanosine <=> Coenzyme F420-0 + GMP (R09398, EC 2.7.8.28). Catalysed by LPPG:FO 2-phospho-L-lactate transferase: ASR50_20140.
5. Coenzyme F420-0 => Coenzyme F420-1. Coenzyme F420-0 + GTP + L-Glutamate <=> Coenzyme F420-1 + GDP + Orthophosphate (R09399, EC 6.3.2.31). Catalysed by dehydro coenzyme F420 reductase / coenzyme F420-0:L-glutamate ligase / coenzyme F420-1:gamma-L-glutamate ligase: ASR50_20135.
6. Coenzyme F420-1 => Coenzyme F420. Coenzyme F420-1 + GTP + L-Glutamate <=> Coenzyme F420 + GDP + Orthophosphate (R09400, EC 6.3.2.34). Catalysed by dehydro coenzyme F420 reductase / coenzyme F420-0:L-glutamate ligase / coenzyme F420-1:gamma-L-glutamate ligase: ASR50_20135.

Formaldehyde assimilation, ribulose monophosphate pathway (module M00345, partly present):
1. D-Ribulose 5-phosphate + Formaldehyde => D-arabino-Hex-3-ulose 6-phosphate. Reaction R05338. No gene is listed for this step.
2. D-arabino-Hex-3-ulose 6-phosphate => D-Fructose 6-phosphate. Reaction R05339. No gene is listed for this step.
3. D-Fructose 6-phosphate => D-Fructose 1,6-bisphosphate. ATP + D-Fructose 6-phosphate <=> ADP + D-Fructose 1,6-bisphosphate (R00756, EC 2.7.1.11). Catalysed by ATP-dependent phosphofructokinase / diphosphate-dependent phosphofructokinase: ASR50_05880, ASR50_10350, ASR50_24575.
4. D-Fructose 1,6-bisphosphate <=> D-Glyceraldehyde 3-phosphate. D-Fructose 1,6-bisphosphate <=> Glycerone phosphate + D-Glyceraldehyde 3-phosphate (R01068, EC 4.1.2.13). Catalysed by fructose-bisphosphate aldolase, class II: ASR50_15530, ASR50_33830.

Further reactions:
- Glycine => L-Serine. 5,10-Methylenetetrahydrofolate + Glycine + H2O <=> Tetrahydrofolate + L-Serine (R00945, EC 2.1.2.1). Catalysed by glycine hydroxymethyltransferase: ASR50_22135, ASR50_24290, ASR50_24760.
- 2-Phospho-D-glycerate <=> Phosphoenolpyruvate. 2-Phospho-D-glycerate <=> Phosphoenolpyruvate + H2O (R00658, EC 4.2.1.11). Catalysed by enolase 1/2/3: eno (ASR50_19790).
- Phosphoenolpyruvate => Oxaloacetate. Orthophosphate + Oxaloacetate <=> H2O + Phosphoenolpyruvate + CO2 (R00345, EC 4.1.1.31). Catalysed by phosphoenolpyruvate carboxylase: ASR50_19635.
- Oxaloacetate => (S)-Malate. (S)-Malate + NAD+ <=> Oxaloacetate + NADH + H+ (R00342, EC 1.1.1.37). Catalysed by malate dehydrogenase: ASR50_22055.
- Acetate <=> Acetyl phosphate. ATP + Acetate <=> ADP + Acetyl phosphate (R00315, EC 2.7.2.1). Catalysed by acetate kinase: ASR50_24565.
- Acetyl phosphate <=> Acetyl-CoA. Acetyl-CoA + Orthophosphate <=> CoA + Acetyl phosphate (R00230, EC 2.3.1.8). Catalysed by phosphate acetyltransferase: ASR50_24570.
- Acetate <=> Acetyl-CoA. ATP + Acetate + CoA <=> AMP + Diphosphate + Acetyl-CoA (R00235, EC 6.2.1.1). Catalysed by acetyl-CoA synthetase: ASR50_15155, ASR50_28330.
- D-Glyceraldehyde 3-phosphate => (5-Formylfuran-3-yl)methyl phosphate. (5-Formylfuran-3-yl)methyl phosphate + Orthophosphate + 2 H2O <=> 2 D-Glyceraldehyde 3-phosphate (R10935, EC 4.2.3.153). Catalysed by (5-formylfuran-3-yl)methyl phosphate synthase: ASR50_01565.
- (2R)-O-Phospho-3-sulfolactate => (2R)-3-Sulfolactate. (2R)-O-Phospho-3-sulfolactate + H2O <=> (2R)-3-Sulfolactate + Orthophosphate (R05789, EC 3.1.3.71). Catalysed by 2-phosphosulfolactate phosphatase: ASR50_33725.
- (2R)-3-Sulfolactate => 3-Sulfopyruvate. (2R)-3-Sulfolactate + NAD+ <=> 3-Sulfopyruvate + NADH + H+ (R07136, EC 1.1.1.37). Catalysed by malate dehydrogenase: ASR50_22055.
- D-Fructose 1,6-bisphosphate => D-Fructose 6-phosphate. D-Fructose 1,6-bisphosphate + H2O <=> D-Fructose 6-phosphate + Orthophosphate (R00762, EC 3.1.3.11). Catalysed by fructose-1,6-bisphosphatase II: ASR50_23045.
- L-Serine => 5,10-Methylenetetrahydromethanopterin. L-Serine + 5,6,7,8-Tetrahydromethanopterin <=> 5,10-Methylenetetrahydromethanopterin + Glycine + H2O (R09099, EC 2.1.2.1). Catalysed by glycine hydroxymethyltransferase: ASR50_22135, ASR50_24290, ASR50_24760.
- 2-Phospho-D-glycerate <=> 3-Phospho-D-glycerate (R01518, EC 5.4.2.11). Catalysed by 2,3-bisphosphoglycerate-dependent phosphoglycerate mutase: ASR50_18320.
- Phosphoenolpyruvate => Enolpyruvoyl-2-diphospho-5'-guanosine. Phosphoenolpyruvate + GTP <=> Enolpyruvoyl-2-diphospho-5'-guanosine + Diphosphate (R12646, EC 2.7.7.105). Catalysed by 2-phospho-L-lactate/phosphoenolpyruvate guanylyltransferase: ASR50_25210.
- Enolpyruvoyl-2-diphospho-5'-guanosine + 7,8-Didemethyl-8-hydroxy-5-deazariboflavin => Dehydro coenzyme F420-0. Enolpyruvoyl-2-diphospho-5'-guanosine + 7,8-Didemethyl-8-hydroxy-5-deazariboflavin <=> GMP + Dehydro coenzyme F420-0 (R12648, EC 2.7.8.28). Catalysed by LPPG:FO 2-phospho-L-lactate transferase: ASR50_20140.
- Dehydro coenzyme F420-0 => Coenzyme F420-0. Coenzyme F420-0 + FMN <=> Dehydro coenzyme F420-0 + Reduced FMN (R12720, EC 1.3.8.17). Catalysed by dehydro coenzyme F420 reductase / coenzyme F420-0:L-glutamate ligase / coenzyme F420-1:gamma-L-glutamate ligase: ASR50_20135.
- Formate => CO2. Formate + NAD+ <=> H+ + CO2 + NADH (R00519, EC 1.17.1.9). Catalysed by formate dehydrogenase major subunit: ASR50_03115; formate dehydrogenase subunit gamma: ASR50_08060.
- Formaldehyde => Formate. Formaldehyde + NAD+ + H2O <=> Formate + NADH + H+ (R00604, EC 1.2.1.46). Catalysed by glutathione-independent formaldehyde dehydrogenase: ASR50_09705.
- S-(Hydroxymethyl)glutathione => S-Formylglutathione. S-(Hydroxymethyl)glutathione + NAD+ <=> S-Formylglutathione + NADH + H+ (R06983, EC 1.1.1.284). Catalysed by S-(hydroxymethyl)glutathione dehydrogenase / alcohol dehydrogenase: ASR50_08165.

Modules complete in this genome:
- Serine biosynthesis, glycerate-3P => serine (M00020)
